One subsystem of Model Exported from COBRA Toolbox (hongzhonglu/yeast_GEM_multi_omics_analysis), a genome-scale metabolic model of Saccharomyces cerevisiae S288C: 12 reactions and 55 genes.

1. ATP synthase
   ADP + 3 H+ + phosphate -> ATP + 2 H+ + H2O  (cytoplasm)
   Genes: ATP8 and ATP6 and OLI1 and ATP1 and ATP3 and ATP16 and ATP5 and ATP17 and ATP2 and ATP7 and ATP14 and ATP18 and ATP4 and ATP15 and TIM11 and ATP20 and ATP19

2. inorganic diphosphatase
   diphosphate + H2O -> H+ + 2 phosphate  (cytoplasm)
   Genes: IPP1

3. inorganic diphosphatase
   diphosphate + H2O -> H+ + 2 phosphate  (cytoplasm)
   Genes: PPA2

4. NADH dehydrogenase, cytosolic/mitochondrial
   H+ + NADH + ubiquinone-6 -> NAD + ubiquinol-6  (cytoplasm)
   Genes: NDE2 or NDE1

5. NADH:ubiquinone oxidoreductase
   H+ + NADH + ubiquinone-6 -> NAD + ubiquinol-6  (cytoplasm)
   Genes: NDI1

6. polyphosphate polymerase, c
   2 ATP + H2O -> 2 ADP + H+ + polyphosphate  (cytoplasm)
   Genes: VTC4
   Note: Volatile esters and polyphosphate curation (PR #337)

7. polyphosphate phosphohydrolase, v
   H2O + polyphosphate <-> H+ + 2 phosphate  (cytoplasm)
   Genes: PPX1 or PPN1
   Note: Volatile esters and polyphosphate curation (PR #337)

8. polyphosphate phosphohydrolase, m
   H2O + polyphosphate <-> H+ + 2 phosphate  (cytoplasm)
   Genes: PPX1 or PPN1
   Note: Volatile esters and polyphosphate curation (PR #337)

9. polyphosphate phosphohydrolase, n
   H2O + polyphosphate <-> H+ + 2 phosphate  (cytoplasm)
   Genes: PPX1 or PPN1
   Note: Volatile esters and polyphosphate curation (PR #337)

10. ferrocytochrome-c:oxygen oxidoreductase
   ferrocytochrome c + 1.266 H+ + 0.25 oxygen -> ferricytochrome c + 0.633 H+ + 0.5 H2O  (cytoplasm)
   Genes: (COX1 and COX2 and COX3 and COX9 and CYC7 and COX4 and COX13 and COX6 and COX5B and COX12 and COX8 and COX7) or (COX1 and COX2 and COX3 and COX9 and CYC7 and COX4 and COX13 and COX6 and COX12 and COX8 and COX7 and COX5A) or (COX1 and COX2 and COX3 and COX9 and COX4 and COX13 and COX6 and COX5B and CYC1 and COX12 and COX8 and COX7) or (COX1 and COX2 and COX3 and COX9 and COX4 and COX13 and COX6 and CYC1 and COX12 and COX8 and COX7 and COX5A) or (COX1 and COX2 and COX3 and COX9 and COX23 and COX20 and COX18 and COX16 and COX11 and COX19)
   Note: MetaNetX ID curated (PR #220)

11. ubiquinol:ferricytochrome c reductase
   2 ferricytochrome c + 1.266 H+ + ubiquinol-6 -> 2 ferrocytochrome c + 2.532 H+ + ubiquinone-6  (cytoplasm)
   Genes: (COB and COR1 and QCR7 and RIP1 and CYC7 and QCR6 and QCR9 and QCR10 and QCR8 and CYT1 and QCR2) or (COB and COR1 and QCR7 and RIP1 and QCR6 and QCR9 and QCR10 and QCR8 and CYC1 and CYT1 and QCR2)

12. thiosulfate:ferricytochrome-c oxidoreductase
   2 ferricytochrome c + 2 thiosulfate <-> 2 ferrocytochrome c + tetrathionate  (cytoplasm)
   Note: added after the Biolog update (PR #149); R00029;tetrathionate_S Source | MetaNetX ID curated (PR #220) | KEGG ID curated (PR #220) | model.S(2597,3743) curated (PR #222) | model.S(2598,3743) curated (PR #222)

Genes: ATP8, ATP6, OLI1, ATP1, ATP3, ATP16, ATP5, ATP17, ATP2, ATP7, ATP14, ATP18, ATP4, ATP15, TIM11, ATP20, ATP19, COX1, COX2, COX3, COX9, CYC7, COX4, COX13, COX6, COX5B, COX12, COX8, COX7, COX5A, CYC1, COX23, COX20, COX18, COX16, COX11, COX19, COB, COR1, QCR7, RIP1, QCR6, QCR9, QCR10, QCR8, CYT1, QCR2, IPP1, PPA2, NDE2, NDE1, NDI1, VTC4, PPX1, PPN1

Subsystem: Oxidative phosphorylation